Glutamate metabolism in Pseudomonas putida KT2440
Subsystem of Pseudomonas putida KT2440 (matthiaskoenig/cy3sbml), a genome-scale metabolic model of Pseudomonas putida KT2440. It holds 6 reactions.
The model file names no subsystems; reactions are grouped by the subsystem or pathway that their identifiers have in BiGG, VMH, KEGG or MetaCyc, so a group may be only a fragment of its pathway.

1. glutamine synthetase, EC 6.3.1.2
   L-Glutamate + ATP + Ammonium => Phosphate + H+ + ADP + L-Glutamine  (cytosol)

2. Glutamyl-tRNA(Gln) amidotransferase, EC 6.3.5.7
   H2O + L-Glutamyl-tRNA(Gln) + ATP + L-Glutamine => L-Glutamate + L-Glutaminyl-tRNA(Gln) + H+ + ADP + Phosphate  (cytosol)

3. Glutamate Decarboxylase, EC 4.1.1.15
   L-Glutamate + H+ => CO2 + 4-Aminobutanoate  (cytosol)

4. glutamate dehydrogenase (NADP), EC 1.4.1.13, 1.4.1.3, 1.4.1.4
   L-Glutamate + H2O + NADP+ <=> 2-Oxoglutarate + H+ + NADPH + Ammonium  (cytosol)

5. glutamate synthase (NADPH), EC 1.4.1.13
   NADPH + 2-Oxoglutarate + H+ + L-Glutamine => 2 L-Glutamate + NADP+  (cytosol)

6. glutaminase, EC 1.4.1.13, 1.4.7.1, 3.5.1.2
   H2O + L-Glutamine => L-Glutamate + Ammonium  (cytosol)